A KEGG organism pathway
Organism: Chlamydia trachomatis L1/1322/p2 (Prokaryotes > Bacteria > Chlamydiota > Chlamydia)
Derived from the reference map by orthology, which does not show that the pathway is active here.

Reaction sequence 1:
Step 1: Phosphoenolpyruvate + D-Erythrose 4-phosphate => 2-Dehydro-3-deoxy-D-arabino-heptonate 7-phosphate. Phosphoenolpyruvate + D-Erythrose 4-phosphate + H2O <=> 2-Dehydro-3-deoxy-D-arabino-heptonate 7-phosphate + Orthophosphate (R01826, EC 2.5.1.54). Catalysed by 3-deoxy-7-phosphoheptulonate synthase: L11322_00396.
Step 2: 2-Dehydro-3-deoxy-D-arabino-heptonate 7-phosphate => 3-Dehydroquinate. 2-Dehydro-3-deoxy-D-arabino-heptonate 7-phosphate <=> 3-Dehydroquinate + Orthophosphate (R03083, EC 4.2.3.4). Catalysed by 3-dehydroquinate synthase: L11322_00383.
Step 3: 3-Dehydroquinate <=> 3-Dehydroshikimate. 3-Dehydroquinate <=> 3-Dehydroshikimate + H2O (R03084, EC 4.2.1.10). Catalysed by 3-dehydroquinate dehydratase / shikimate dehydrogenase: L11322_00384.
Step 4: 3-Dehydroshikimate <=> Shikimate. Shikimate + NADP+ <=> 3-Dehydroshikimate + NADPH + H+ (R02413, EC 1.1.1.25). Catalysed by 3-dehydroquinate dehydratase / shikimate dehydrogenase: L11322_00384.
Step 5: Shikimate => Shikimate 3-phosphate. ATP + Shikimate <=> ADP + Shikimate 3-phosphate (R02412, EC 2.7.1.71). Catalysed by shikimate kinase: L11322_00381.
Step 6: Shikimate 3-phosphate <=> 5-O-(1-Carboxyvinyl)-3-phosphoshikimate. Phosphoenolpyruvate + Shikimate 3-phosphate <=> Orthophosphate + 5-O-(1-Carboxyvinyl)-3-phosphoshikimate (R03460, EC 2.5.1.19). Catalysed by 3-phosphoshikimate 1-carboxyvinyltransferase: L11322_00380.
Step 7: 5-O-(1-Carboxyvinyl)-3-phosphoshikimate => Chorismate. 5-O-(1-Carboxyvinyl)-3-phosphoshikimate <=> Chorismate + Orthophosphate (R01714, EC 4.2.3.5). Catalysed by chorismate synthase: L11322_00382.

Further reactions:
Indoleglycerol phosphate <=> L-Tryptophan. L-Serine + Indoleglycerol phosphate <=> L-Tryptophan + D-Glyceraldehyde 3-phosphate + H2O (R02722, EC 4.2.1.20). Catalysed by tryptophan synthase alpha chain: L11322_00172; tryptophan synthase beta chain: L11322_00171.
Phenylpyruvate <=> L-Phenylalanine. L-Phenylalanine + 2-Oxoglutarate <=> Phenylpyruvate + L-Glutamate (R00694, EC 2.6.1.1). Catalysed by aspartate aminotransferase: L11322_00670.
3-(4-Hydroxyphenyl)pyruvate <=> L-Tyrosine. L-Tyrosine + 2-Oxoglutarate <=> 3-(4-Hydroxyphenyl)pyruvate + L-Glutamate (R00734, EC 2.6.1.1). Catalysed by aspartate aminotransferase: L11322_00670.
Indoleglycerol phosphate <=> Indole. Indoleglycerol phosphate <=> Indole + D-Glyceraldehyde 3-phosphate (R02340, EC 4.2.1.20). Catalysed by tryptophan synthase alpha chain: L11322_00172; tryptophan synthase beta chain: L11322_00171.
Indole => L-Tryptophan. L-Serine + Indole <=> L-Tryptophan + H2O (R00674, EC 4.2.1.20). Catalysed by tryptophan synthase alpha chain: L11322_00172; tryptophan synthase beta chain: L11322_00171.

Name of this pathway: Phenylalanine, tyrosine and tryptophan biosynthesis - Chlamydia trachomatis L1/1322/p2
KEGG pathway ctrp00400
Class: Metabolism > Amino acid metabolism

Modules complete in this genome:
Shikimate pathway, phosphoenolpyruvate + erythrose-4P => chorismate (M00022)
